D-arabinose degradation II in an organism or community that the file does not name
Subsystem of SRR22360818_bin.14 (ParkinsonLab/Chicken_microbiome), a genome-scale metabolic model of an organism or community that the file does not name. It holds 3 reactions and 2 genes.
The model file names no subsystems; reactions are grouped by the subsystem or pathway that their identifiers have in BiGG, VMH, KEGG or MetaCyc, so a group may be only a fragment of its pathway.

- D-Arabinose <=> D-Ribulose in the cytosol. D-arabinose aldose-ketose-isomerase (EC 5.3.1.3), encoded by k141_53163_584_2089.
- L-Fucose <=> L-Fuculose in the cytosol. L-fucose aldose-ketose-isomerase (EC 5.3.1.25), encoded by k141_53163_581_2086.
- D-Arabinose <=> alpha-D-Ribulose in the cytosol. D-arabinose aldose-ketose-isomerase (EC 5.3.1.3), encoded by k141_53163_584_2089.